Reactions with no subsystem in Saccharomyces cerevisiae S288C (part 48 of 132)
Subsystem of modelSCE_BGL (edkerk/pcSecYeastSpecies), a genome-scale metabolic model of Saccharomyces cerevisiae S288C. It holds 21256 reactions and 874 genes.

9580. r_YPL175W_subunit_degradation
   587 H2O + 587 ATP + YPL175W_subunit => 587 H+ + 587 phosphate + 23 L-glutamate + 12 L-methionine + 21 L-alanine + 13 L-glutamine + 587 ADP + 26 L-aspartate + 23 L-glycine + 21 L-arginine + 19 L-asparagine + 32 L-serine + 7 L-cysteine + 17 L-histidine + 39 L-isoleucine + 17 L-proline + 33 L-threonine + 6 L-tryptophan + 13 L-tyrosine + 41 L-leucine + 26 L-lysine + 23 L-phenylalanine + 41 L-valine  (cytoplasm)

9581. YPL175W_GPI_G6 Mature (YPL175W_Mature)
   YPL175W_GPI_G6 => YPL175W_GPI_G6_mature  (Golgi)

9582. YPL188W folding into m (YPL188W_folding_m)
   YPL188W_peptide => YPL188W_folding  (mitochondrion)

9583. YPL188W Misfolding (YPL188W_misfold_m)
   YPL188W_folding => YPL188W_misfolding  (mitochondrion)

9584. YPL188W Misfolding (YPL188W_degradation_misfolding_m)
   YPL188W_misfolding => YPL188W_subunit  (mitochondrion)

9585. YPL189W ERAD misfold sec Kar2p complex (YPL189W_misfold_ERAD_sec_Kar2p_complex)
   15 H2O + 15 ATP + YPL189W => 15 H+ + 15 phosphate + 15 ADP + YPL189W_misf  (endoplasmic reticulum)

9586. YPL189W_ERAD2B
   YPL189W_misf => YPL189W_misf_G1  (endoplasmic reticulum)

9587. YPL189W_ER no real function3 (YPL189W_ERAD3B)
   YPL189W_misf_G1 => YPL189W_misf_G2  (endoplasmic reticulum)

9588. YPL189W_ER no real function4 (YPL189W_ERAD4B)
   YPL189W_misf_G2 => YPL189W_misf_G3  (endoplasmic reticulum)

9589. YPL189W_GPImisfoldII (YPL189W_ERAD5B)
   YPL189W_misf_G3 => YPL189W_misf_G4  (endoplasmic reticulum)

9590. YPL189W sec Cue1p Ubc6p Ubc7p Hrd1p Hrd3p Der1p complex (YPL189W_ERADM_sec_Cue1p_Ubc6p_Ubc7p_Hrd1p_Hrd3p_Der1p_complex)
   YPL189W_misf_G4 => YPL189W_misf_G5  (endoplasmic reticulum)

9591. YPL189W_ERADM2_sec_Cue1p_Ubc6p_Ubc7p_Doa10p_complex
   YPL189W_misf_G4 => YPL189W_misf_G5  (endoplasmic reticulum)

9592. YPL189W_cycle_accumulation
   YPL189W_misf => YPL189W_misf2  (endoplasmic reticulum)

9593. YPL189W cycle accumulation sec acc kar2p complex (YPL189W_cycle_accumulation_sec_acc_Kar2p_complex)
   150 H2O + 150 ATP + YPL189W_misf2 => 150 H+ + 150 phosphate + 150 ADP + YPL189W_misfolding_acc  (endoplasmic reticulum)

9594. YPL189W ERAD sec Dsk2p Rad23p Uba1p complex (YPL189W_ERAD7C_sec_Dsk2p_Rad23p_Uba1p_complex)
   YPL189W_misf_G6 => YPL189W_misfolding  (cytoplasm)

9595. YPL189W_degradation_misfolding_c
   YPL189W_misfolding => YPL189W_subunit  (cytoplasm)

9596. r_YPL189W_subunit_degradation
   764 H2O + 764 ATP + YPL189W_subunit => 764 H+ + 764 phosphate + 23 L-glutamate + 16 L-methionine + 33 L-alanine + 14 L-glutamine + 764 ADP + 17 L-aspartate + 26 L-glycine + 32 L-arginine + 37 L-asparagine + 43 L-serine + 8 L-cysteine + 11 L-histidine + 53 L-isoleucine + 22 L-proline + 25 L-threonine + 17 L-tryptophan + 27 L-tyrosine + 66 L-leucine + 33 L-lysine + 53 L-phenylalanine + 33 L-valine  (cytoplasm)

9597. YPL189W_COPII_TransM_ERGL1B_sec_Sec12p_Sar1p_Sec23p_Sec24p_Bet1p_Bos1p_complex Pre budding complex forming for soluble proteins (YPL189W_COPII_TransM_ERGL1B_sec_Sec12p_Sar1p_Sec23p_Sec24p_Bet1p_Bos1p_complex)
   H2O + GTP + YPL189W => H+ + phosphate + GDP + YPL189W_COP_coated  (endoplasmic reticulum)

9598. YPL189W Mature (YPL189W_Mature)
   YPL189W => YPL189W_mature  (Golgi)

9599. YPL189W_mature_GLER3_final demand (YPL189W_GLER3_Final_demand)
   YPL189W_mature => YPL189W_folding  (endoplasmic reticulum)

9600. YPL206C folding into m (YPL206C_folding_m)
   YPL206C_peptide => YPL206C_folding  (mitochondrion)

9601. YPL206C Misfolding (YPL206C_misfold_m)
   YPL206C_folding => YPL206C_misfolding  (mitochondrion)

9602. YPL206C Misfolding (YPL206C_degradation_misfolding_m)
   YPL206C_misfolding => YPL206C_subunit  (mitochondrion)

9603. YPL212C folding into n (YPL212C_folding_n)
   YPL212C_peptide => YPL212C_folding  (nucleus)

9604. YPL212C Misfolding (YPL212C_misfold_n)
   YPL212C_folding => YPL212C_misfolding  (nucleus)

9605. YPL212C Misfolding (YPL212C_degradation_misfolding_n)
   YPL212C_misfolding => YPL212C_subunit  (nucleus)

9606. YPL221W_degradation_misfolding_c
   YPL221W_misfolding => YPL221W_subunit  (cytoplasm)

9607. r_YPL221W_subunit_degradation
   1003 H2O + 1003 ATP + YPL221W_subunit => 1003 H+ + 1003 phosphate + 33 L-glutamate + 25 L-methionine + 68 L-alanine + 25 L-glutamine + 1003 ADP + 33 L-aspartate + 37 L-glycine + 29 L-arginine + 44 L-asparagine + 74 L-serine + 12 L-cysteine + 10 L-histidine + 55 L-isoleucine + 21 L-proline + 46 L-threonine + 13 L-tryptophan + 40 L-tyrosine + 67 L-leucine + 42 L-lysine + 50 L-phenylalanine + 49 L-valine  (cytoplasm)

9608. YPL221W M8 GLNG Golgi N linked glycosylation I sec Och1p complex (YPL221W_GLNG_Golgi_N_linked_glycosylation_I_sec_Och1p_complex)
   2 GDP-alpha-D-mannose + YPL221W_M8 => 2 GDP + YPL221W_M8_GNG_G1  (Golgi)

9609. YPL221W M8 GLNG Golgi N linked glycosylation II sec MPOLI complex (YPL221W_GLNG_Golgi_N_linked_glycosylation_II_sec_MPOLI_complex)
   18 GDP-alpha-D-mannose + YPL221W_M8_GNG_G1 => 18 GDP + YPL221W_M8_GNG_G2  (Golgi)

9610. YPL221W M8 GLNG Golgi N linked glycosylation III sec MPoLII complex (YPL221W_GLNG_Golgi_N_linked_glycosylation_III_sec_MPoLII_complex)
   60 GDP-alpha-D-mannose + YPL221W_M8_GNG_G2 => 60 GDP + YPL221W_M8_GNG_G3  (Golgi)

9611. YPL221W M8 GLNG Golgi N linked glycosylation II sec Mnn1p Mnn2p Mnn5p complex (YPL221W_GLNG_Golgi_N_linked_glycosylation_II_sec_Mnn1p_Mnn2p_Mnn5p_complex)
   2 GDP-alpha-D-mannose + YPL221W_M8_GNG_G3 => 2 GDP + YPL221W_M8_GNG_G4  (Golgi)

9612. YPL221W_M8_GNG_G4 Mature (YPL221W_Mature)
   YPL221W_M8_GNG_G4 => YPL221W_M8_GNG_G4_mature  (Golgi)

9613. YPL227C_degradation_misfolding_c
   YPL227C_misfolding => YPL227C_subunit  (cytoplasm)

9614. r_YPL227C_subunit_degradation
   406 H2O + 406 ATP + YPL227C_subunit => 406 H+ + 406 phosphate + 20 L-glutamate + 8 L-methionine + 19 L-alanine + 8 L-glutamine + 406 ADP + 18 L-aspartate + 18 L-glycine + 17 L-arginine + 10 L-asparagine + 20 L-serine + 5 L-cysteine + 8 L-histidine + 36 L-isoleucine + 9 L-proline + 14 L-threonine + 3 L-tryptophan + 13 L-tyrosine + 31 L-leucine + 25 L-lysine + 16 L-phenylalanine + 16 L-valine  (cytoplasm)

9615. YPL227C M8 GLNG Golgi N linked glycosylation I sec Och1p complex (YPL227C_GLNG_Golgi_N_linked_glycosylation_I_sec_Och1p_complex)
   2 GDP-alpha-D-mannose + YPL227C_M8 => 2 GDP + YPL227C_M8_GNG_G1  (Golgi)

9616. YPL227C M8 GLNG Golgi N linked glycosylation II sec MPOLI complex (YPL227C_GLNG_Golgi_N_linked_glycosylation_II_sec_MPOLI_complex)
   18 GDP-alpha-D-mannose + YPL227C_M8_GNG_G1 => 18 GDP + YPL227C_M8_GNG_G2  (Golgi)

9617. YPL227C M8 GLNG Golgi N linked glycosylation III sec MPoLII complex (YPL227C_GLNG_Golgi_N_linked_glycosylation_III_sec_MPoLII_complex)
   60 GDP-alpha-D-mannose + YPL227C_M8_GNG_G2 => 60 GDP + YPL227C_M8_GNG_G3  (Golgi)

9618. YPL227C M8 GLNG Golgi N linked glycosylation II sec Mnn1p Mnn2p Mnn5p complex (YPL227C_GLNG_Golgi_N_linked_glycosylation_II_sec_Mnn1p_Mnn2p_Mnn5p_complex)
   2 GDP-alpha-D-mannose + YPL227C_M8_GNG_G3 => 2 GDP + YPL227C_M8_GNG_G4  (Golgi)

9619. YPL227C_M8_GNG_G4 Mature (YPL227C_Mature)
   YPL227C_M8_GNG_G4 => YPL227C_M8_GNG_G4_mature  (Golgi)

9620. YPL234C ERAD misfold sec Kar2p complex (YPL234C_misfold_ERAD_sec_Kar2p_complex)
   4 H2O + 4 ATP + YPL234C => 4 H+ + 4 phosphate + 4 ADP + YPL234C_misf  (endoplasmic reticulum)

9621. YPL234C_ERAD2B
   YPL234C_misf => YPL234C_misf_G1  (endoplasmic reticulum)

9622. YPL234C_ER no real function3 (YPL234C_ERAD3B)
   YPL234C_misf_G1 => YPL234C_misf_G2  (endoplasmic reticulum)

9623. YPL234C_ER no real function4 (YPL234C_ERAD4B)
   YPL234C_misf_G2 => YPL234C_misf_G3  (endoplasmic reticulum)

9624. YPL234C_GPImisfoldII (YPL234C_ERAD5B)
   YPL234C_misf_G3 => YPL234C_misf_G4  (endoplasmic reticulum)

9625. YPL234C_Survaliancecplx formation of misfoled protein_Yos9p_Hrd3p_Hrd1p_Usa1p_Der1p (YPL234C_ERADL_sec_Cue1p_Ubc6p_Ubc7p_Yos9p_Hrd1p_Hrd3p_Der1p_Usa1p_complex)
   YPL234C_misf_G4 => YPL234C_misf_G5  (endoplasmic reticulum)

9626. YPL234C_cycle_accumulation
   YPL234C_misf => YPL234C_misf2  (endoplasmic reticulum)

9627. YPL234C cycle accumulation sec acc kar2p complex (YPL234C_cycle_accumulation_sec_acc_Kar2p_complex)
   40 H2O + 40 ATP + YPL234C_misf2 => 40 H+ + 40 phosphate + 40 ADP + YPL234C_misfolding_acc  (endoplasmic reticulum)

9628. YPL234C ERAD sec Dsk2p Rad23p Uba1p complex (YPL234C_ERAD7C_sec_Dsk2p_Rad23p_Uba1p_complex)
   YPL234C_misf_G6 => YPL234C_misfolding  (cytoplasm)

9629. YPL234C_degradation_misfolding_c
   YPL234C_misfolding => YPL234C_subunit  (cytoplasm)

9630. r_YPL234C_subunit_degradation
   185 H2O + 185 ATP + YPL234C_subunit => 185 H+ + 185 phosphate + 4 L-glutamate + 8 L-methionine + 13 L-alanine + L-glutamine + 185 ADP + 2 L-aspartate + 21 L-glycine + 3 L-arginine + 3 L-asparagine + 10 L-serine + 5 L-cysteine + 2 L-histidine + 15 L-isoleucine + 4 L-proline + 5 L-threonine + 5 L-tyrosine + 19 L-leucine + 4 L-lysine + 6 L-phenylalanine + 14 L-valine  (cytoplasm)

9631. YPL234C_COPII_TransM_ERGL1B_sec_Sec12p_Sar1p_Sec23p_Sec24p_Bet1p_Bos1p_complex Pre budding complex forming for soluble proteins (YPL234C_COPII_TransM_ERGL1B_sec_Sec12p_Sar1p_Sec23p_Sec24p_Bet1p_Bos1p_complex)
   H2O + GTP + YPL234C => H+ + phosphate + GDP + YPL234C_COP_coated  (endoplasmic reticulum)

9632. YPL234C Mature (YPL234C_Mature)
   YPL234C => YPL234C_mature  (Golgi)

9633. YPL244C_degradation_misfolding_c
   YPL244C_misfolding => YPL244C_subunit  (cytoplasm)

9634. r_YPL244C_subunit_degradation
   413 H2O + 413 ATP + YPL244C_subunit => 413 H+ + 413 phosphate + 6 L-glutamate + 17 L-methionine + 18 L-alanine + 15 L-glutamine + 413 ADP + 9 L-aspartate + 21 L-glycine + 6 L-arginine + 14 L-asparagine + 22 L-serine + 4 L-cysteine + 4 L-histidine + 22 L-isoleucine + 10 L-proline + 19 L-threonine + 9 L-tryptophan + 10 L-tyrosine + 42 L-leucine + 29 L-lysine + 19 L-phenylalanine + 23 L-valine  (cytoplasm)

9635. YPL244C M8 GLNG Golgi N linked glycosylation I sec Och1p complex (YPL244C_GLNG_Golgi_N_linked_glycosylation_I_sec_Och1p_complex)
   GDP-alpha-D-mannose + YPL244C_M8 => GDP + YPL244C_M8_GNG_G1  (Golgi)

9636. YPL244C M8 GLNG Golgi N linked glycosylation II sec MPOLI complex (YPL244C_GLNG_Golgi_N_linked_glycosylation_II_sec_MPOLI_complex)
   9 GDP-alpha-D-mannose + YPL244C_M8_GNG_G1 => 9 GDP + YPL244C_M8_GNG_G2  (Golgi)

9637. YPL244C M8 GLNG Golgi N linked glycosylation III sec MPoLII complex (YPL244C_GLNG_Golgi_N_linked_glycosylation_III_sec_MPoLII_complex)
   30 GDP-alpha-D-mannose + YPL244C_M8_GNG_G2 => 30 GDP + YPL244C_M8_GNG_G3  (Golgi)

9638. YPL244C M8 GLNG Golgi N linked glycosylation II sec Mnn1p Mnn2p Mnn5p complex (YPL244C_GLNG_Golgi_N_linked_glycosylation_II_sec_Mnn1p_Mnn2p_Mnn5p_complex)
   GDP-alpha-D-mannose + YPL244C_M8_GNG_G3 => GDP + YPL244C_M8_GNG_G4  (Golgi)

9639. YPL244C_M8_GNG_G4 Mature (YPL244C_Mature)
   YPL244C_M8_GNG_G4 => YPL244C_M8_GNG_G4_mature  (Golgi)

9640. YPL252C folding into m (YPL252C_folding_m)
   YPL252C_peptide => YPL252C_folding  (mitochondrion)

9641. YPL252C Misfolding (YPL252C_misfold_m)
   YPL252C_folding => YPL252C_misfolding  (mitochondrion)

9642. YPL252C Misfolding (YPL252C_degradation_misfolding_m)
   YPL252C_misfolding => YPL252C_subunit  (mitochondrion)

9643. YPL265W ERAD misfold sec Kar2p complex (YPL265W_misfold_ERAD_sec_Kar2p_complex)
   15 H2O + 15 ATP + YPL265W => 15 H+ + 15 phosphate + 15 ADP + YPL265W_misf  (endoplasmic reticulum)

9644. YPL265W_ERAD2B
   YPL265W_misf => YPL265W_misf_G1  (endoplasmic reticulum)

9645. YPL265W_ER no real function3 (YPL265W_ERAD3B)
   YPL265W_misf_G1 => YPL265W_misf_G2  (endoplasmic reticulum)

9646. YPL265W_ER no real function4 (YPL265W_ERAD4B)
   YPL265W_misf_G2 => YPL265W_misf_G3  (endoplasmic reticulum)

9647. YPL265W_GPImisfoldII (YPL265W_ERAD5B)
   YPL265W_misf_G3 => YPL265W_misf_G4  (endoplasmic reticulum)

9648. YPL265W_Survaliancecplx formation of misfoled protein_Yos9p_Hrd3p_Hrd1p_Usa1p_Der1p (YPL265W_ERADL_sec_Cue1p_Ubc6p_Ubc7p_Yos9p_Hrd1p_Hrd3p_Der1p_Usa1p_complex)
   YPL265W_misf_G4 => YPL265W_misf_G5  (endoplasmic reticulum)

9649. YPL265W_cycle_accumulation
   YPL265W_misf => YPL265W_misf2  (endoplasmic reticulum)

9650. YPL265W cycle accumulation sec acc kar2p complex (YPL265W_cycle_accumulation_sec_acc_Kar2p_complex)
   150 H2O + 150 ATP + YPL265W_misf2 => 150 H+ + 150 phosphate + 150 ADP + YPL265W_misfolding_acc  (endoplasmic reticulum)

9651. YPL265W ERAD sec Dsk2p Rad23p Uba1p complex (YPL265W_ERAD7C_sec_Dsk2p_Rad23p_Uba1p_complex)
   YPL265W_misf_G6 => YPL265W_misfolding  (cytoplasm)

9652. YPL265W_degradation_misfolding_c
   YPL265W_misfolding => YPL265W_subunit  (cytoplasm)

9653. r_YPL265W_subunit_degradation
   790 H2O + 790 ATP + YPL265W_subunit => 790 H+ + 790 phosphate + 23 L-glutamate + 17 L-methionine + 45 L-alanine + 8 L-glutamine + 790 ADP + 25 L-aspartate + 46 L-glycine + 22 L-arginine + 25 L-asparagine + 49 L-serine + 9 L-cysteine + 5 L-histidine + 49 L-isoleucine + 23 L-proline + 29 L-threonine + 8 L-tryptophan + 37 L-tyrosine + 57 L-leucine + 39 L-lysine + 46 L-phenylalanine + 47 L-valine  (cytoplasm)

9654. YPL265W_COPII_TransM_ERGL1B_sec_Sec12p_Sar1p_Sec23p_Sec24p_Bet1p_Bos1p_complex Pre budding complex forming for soluble proteins (YPL265W_COPII_TransM_ERGL1B_sec_Sec12p_Sar1p_Sec23p_Sec24p_Bet1p_Bos1p_complex)
   H2O + GTP + YPL265W => H+ + phosphate + GDP + YPL265W_COP_coated  (endoplasmic reticulum)

9655. YPL265W Mature (YPL265W_Mature)
   YPL265W => YPL265W_mature  (Golgi)

9656. YPL268W folding into n (YPL268W_folding_n)
   YPL268W_peptide => YPL268W_folding  (nucleus)

9657. YPL268W Misfolding (YPL268W_misfold_n)
   YPL268W_folding => YPL268W_misfolding  (nucleus)

9658. YPL268W Misfolding (YPL268W_degradation_misfolding_n)
   YPL268W_misfolding => YPL268W_subunit  (nucleus)

9659. YPL271W folding into m (YPL271W_folding_m)
   YPL271W_peptide => YPL271W_folding  (mitochondrion)

9660. YPL271W Misfolding (YPL271W_misfold_m)
   YPL271W_folding => YPL271W_misfolding  (mitochondrion)

9661. YPL271W Misfolding (YPL271W_degradation_misfolding_m)
   YPL271W_misfolding => YPL271W_subunit  (mitochondrion)

9662. YPL274W_degradation_misfolding_c
   YPL274W_misfolding => YPL274W_subunit  (cytoplasm)

9663. r_YPL274W_subunit_degradation
   763 H2O + 763 ATP + YPL274W_subunit => 763 H+ + 763 phosphate + 28 L-glutamate + 12 L-methionine + 50 L-alanine + 16 L-glutamine + 763 ADP + 16 L-aspartate + 46 L-glycine + 21 L-arginine + 21 L-asparagine + 62 L-serine + 15 L-cysteine + 6 L-histidine + 54 L-isoleucine + 19 L-proline + 26 L-threonine + 10 L-tryptophan + 22 L-tyrosine + 53 L-leucine + 26 L-lysine + 41 L-phenylalanine + 44 L-valine  (cytoplasm)

9664. YPL274W M8 GLNG Golgi N linked glycosylation I sec Och1p complex (YPL274W_GLNG_Golgi_N_linked_glycosylation_I_sec_Och1p_complex)
   2 GDP-alpha-D-mannose + YPL274W_M8 => 2 GDP + YPL274W_M8_GNG_G1  (Golgi)

9665. YPL274W M8 GLNG Golgi N linked glycosylation II sec MPOLI complex (YPL274W_GLNG_Golgi_N_linked_glycosylation_II_sec_MPOLI_complex)
   18 GDP-alpha-D-mannose + YPL274W_M8_GNG_G1 => 18 GDP + YPL274W_M8_GNG_G2  (Golgi)

9666. YPL274W M8 GLNG Golgi N linked glycosylation III sec MPoLII complex (YPL274W_GLNG_Golgi_N_linked_glycosylation_III_sec_MPoLII_complex)
   60 GDP-alpha-D-mannose + YPL274W_M8_GNG_G2 => 60 GDP + YPL274W_M8_GNG_G3  (Golgi)

9667. YPL274W M8 GLNG Golgi N linked glycosylation II sec Mnn1p Mnn2p Mnn5p complex (YPL274W_GLNG_Golgi_N_linked_glycosylation_II_sec_Mnn1p_Mnn2p_Mnn5p_complex)
   2 GDP-alpha-D-mannose + YPL274W_M8_GNG_G3 => 2 GDP + YPL274W_M8_GNG_G4  (Golgi)

9668. YPL274W_M8_GNG_G4 Mature (YPL274W_Mature)
   YPL274W_M8_GNG_G4 => YPL274W_M8_GNG_G4_mature  (Golgi)

9669. YPR001W folding into m (YPR001W_folding_m)
   YPR001W_peptide => YPR001W_folding  (mitochondrion)

9670. YPR001W Misfolding (YPR001W_misfold_m)
   YPR001W_folding => YPR001W_misfolding  (mitochondrion)

9671. YPR001W Misfolding (YPR001W_degradation_misfolding_m)
   YPR001W_misfolding => YPR001W_subunit  (mitochondrion)

9672. YPR003C ERAD misfold sec Kar2p complex (YPR003C_misfold_ERAD_sec_Kar2p_complex)
   19 H2O + 19 ATP + YPR003C => 19 H+ + 19 phosphate + 19 ADP + YPR003C_misf  (endoplasmic reticulum)

9673. YPR003C_ERAD2B
   YPR003C_misf => YPR003C_misf_G1  (endoplasmic reticulum)

9674. YPR003C_ER no real function3 (YPR003C_ERAD3B)
   YPR003C_misf_G1 => YPR003C_misf_G2  (endoplasmic reticulum)

9675. YPR003C_ER no real function4 (YPR003C_ERAD4B)
   YPR003C_misf_G2 => YPR003C_misf_G3  (endoplasmic reticulum)

9676. YPR003C_GPImisfoldII (YPR003C_ERAD5B)
   YPR003C_misf_G3 => YPR003C_misf_G4  (endoplasmic reticulum)

9677. YPR003C sec Cue1p Ubc6p Ubc7p Hrd1p Hrd3p Der1p complex (YPR003C_ERADM_sec_Cue1p_Ubc6p_Ubc7p_Hrd1p_Hrd3p_Der1p_complex)
   YPR003C_misf_G4 => YPR003C_misf_G5  (endoplasmic reticulum)

9678. YPR003C_ERADM2_sec_Cue1p_Ubc6p_Ubc7p_Doa10p_complex
   YPR003C_misf_G4 => YPR003C_misf_G5  (endoplasmic reticulum)

9679. YPR003C_cycle_accumulation
   YPR003C_misf => YPR003C_misf2  (endoplasmic reticulum)

9680. YPR003C cycle accumulation sec acc kar2p complex (YPR003C_cycle_accumulation_sec_acc_Kar2p_complex)
   190 H2O + 190 ATP + YPR003C_misf2 => 190 H+ + 190 phosphate + 190 ADP + YPR003C_misfolding_acc  (endoplasmic reticulum)

9681. YPR003C ERAD sec Dsk2p Rad23p Uba1p complex (YPR003C_ERAD7C_sec_Dsk2p_Rad23p_Uba1p_complex)
   YPR003C_misf_G6 => YPR003C_misfolding  (cytoplasm)

9682. YPR003C_degradation_misfolding_c
   YPR003C_misfolding => YPR003C_subunit  (cytoplasm)

9683. r_YPR003C_subunit_degradation
   980 H2O + 980 ATP + YPR003C_subunit => 980 H+ + 980 phosphate + 30 L-glutamate + 20 L-methionine + 38 L-alanine + 12 L-glutamine + 980 ADP + 31 L-aspartate + 47 L-glycine + 34 L-arginine + 53 L-asparagine + 85 L-serine + 11 L-cysteine + 11 L-histidine + 70 L-isoleucine + 30 L-proline + 49 L-threonine + 2 L-tryptophan + 27 L-tyrosine + 75 L-leucine + 33 L-lysine + 46 L-phenylalanine + 51 L-valine  (cytoplasm)

9684. YPR003C_COPII_TransM_ERGL1B_sec_Sec12p_Sar1p_Sec23p_Sec24p_Bet1p_Bos1p_complex Pre budding complex forming for soluble proteins (YPR003C_COPII_TransM_ERGL1B_sec_Sec12p_Sar1p_Sec23p_Sec24p_Bet1p_Bos1p_complex)
   H2O + GTP + YPR003C => H+ + phosphate + GDP + YPR003C_COP_coated  (endoplasmic reticulum)

9685. YPR003C Mature (YPR003C_Mature)
   YPR003C => YPR003C_mature  (Golgi)

9686. YPR006C folding into m (YPR006C_folding_m)
   YPR006C_peptide => YPR006C_folding  (mitochondrion)

9687. YPR006C Misfolding (YPR006C_misfold_m)
   YPR006C_folding => YPR006C_misfolding  (mitochondrion)

9688. YPR006C Misfolding (YPR006C_degradation_misfolding_m)
   YPR006C_misfolding => YPR006C_subunit  (mitochondrion)

9689. YPR011C folding into m (YPR011C_folding_m)
   YPR011C_peptide => YPR011C_folding  (mitochondrion)

9690. YPR011C Misfolding (YPR011C_misfold_m)
   YPR011C_folding => YPR011C_misfolding  (mitochondrion)

9691. YPR011C Misfolding (YPR011C_degradation_misfolding_m)
   YPR011C_misfolding => YPR011C_subunit  (mitochondrion)

9692. YPR020W folding into m (YPR020W_folding_m)
   YPR020W_peptide => YPR020W_folding  (mitochondrion)

9693. YPR020W Misfolding (YPR020W_misfold_m)
   YPR020W_folding => YPR020W_misfolding  (mitochondrion)

9694. YPR020W Misfolding (YPR020W_degradation_misfolding_m)
   YPR020W_misfolding => YPR020W_subunit  (mitochondrion)

9695. YPR021C folding into m (YPR021C_folding_m)
   YPR021C_peptide => YPR021C_folding  (mitochondrion)

9696. YPR021C Misfolding (YPR021C_misfold_m)
   YPR021C_folding => YPR021C_misfolding  (mitochondrion)

9697. YPR021C Misfolding (YPR021C_degradation_misfolding_m)
   YPR021C_misfolding => YPR021C_subunit  (mitochondrion)

9698. YPR026W_degradation_misfolding_c
   YPR026W_misfolding => YPR026W_subunit  (cytoplasm)

9699. r_YPR026W_subunit_degradation
   1547 H2O + 1547 ATP + YPR026W_subunit => 1547 H+ + 1547 phosphate + 57 L-glutamate + 21 L-methionine + 66 L-alanine + 37 L-glutamine + 1547 ADP + 84 L-aspartate + 66 L-glycine + 42 L-arginine + 108 L-asparagine + 102 L-serine + 5 L-cysteine + 27 L-histidine + 85 L-isoleucine + 57 L-proline + 64 L-threonine + 17 L-tryptophan + 64 L-tyrosine + 118 L-leucine + 60 L-lysine + 48 L-phenylalanine + 63 L-valine  (cytoplasm)

9700. YPR026W M8 GLNG Golgi N linked glycosylation I sec Och1p complex (YPR026W_GLNG_Golgi_N_linked_glycosylation_I_sec_Och1p_complex)
   28 GDP-alpha-D-mannose + YPR026W_M8 => 28 GDP + YPR026W_M8_GNG_G1  (Golgi)

9701. YPR026W M8 GLNG Golgi N linked glycosylation II sec MPOLI complex (YPR026W_GLNG_Golgi_N_linked_glycosylation_II_sec_MPOLI_complex)
   252 GDP-alpha-D-mannose + YPR026W_M8_GNG_G1 => 252 GDP + YPR026W_M8_GNG_G2  (Golgi)

9702. YPR026W M8 GLNG Golgi N linked glycosylation III sec MPoLII complex (YPR026W_GLNG_Golgi_N_linked_glycosylation_III_sec_MPoLII_complex)
   840 GDP-alpha-D-mannose + YPR026W_M8_GNG_G2 => 840 GDP + YPR026W_M8_GNG_G3  (Golgi)

9703. YPR026W M8 GLNG Golgi N linked glycosylation II sec Mnn1p Mnn2p Mnn5p complex (YPR026W_GLNG_Golgi_N_linked_glycosylation_II_sec_Mnn1p_Mnn2p_Mnn5p_complex)
   28 GDP-alpha-D-mannose + YPR026W_M8_GNG_G3 => 28 GDP + YPR026W_M8_GNG_G4  (Golgi)

9704. YPR026W_M8_GNG_G4 Mature (YPR026W_Mature)
   YPR026W_M8_GNG_G4 => YPR026W_M8_GNG_G4_mature  (Golgi)

9705. YPR036W ERAD misfold sec Kar2p complex (YPR036W_misfold_ERAD_sec_Kar2p_complex)
   12 H2O + 12 ATP + YPR036W => 12 H+ + 12 phosphate + 12 ADP + YPR036W_misf  (endoplasmic reticulum)

9706. YPR036W_ERAD2B
   YPR036W_misf => YPR036W_misf_G1  (endoplasmic reticulum)

9707. YPR036W_ER no real function3 (YPR036W_ERAD3B)
   YPR036W_misf_G1 => YPR036W_misf_G2  (endoplasmic reticulum)

9708. YPR036W_ER no real function4 (YPR036W_ERAD4B)
   YPR036W_misf_G2 => YPR036W_misf_G3  (endoplasmic reticulum)

9709. YPR036W_GPImisfoldII (YPR036W_ERAD5B)
   YPR036W_misf_G3 => YPR036W_misf_G4  (endoplasmic reticulum)

9710. YPR036W_Survaliancecplx formation of misfoled protein_Yos9p_Hrd3p_Hrd1p_Usa1p_Der1p (YPR036W_ERADL_sec_Cue1p_Ubc6p_Ubc7p_Yos9p_Hrd1p_Hrd3p_Der1p_Usa1p_complex)
   YPR036W_misf_G4 => YPR036W_misf_G5  (endoplasmic reticulum)

9711. YPR036W_cycle_accumulation
   YPR036W_misf => YPR036W_misf2  (endoplasmic reticulum)

9712. YPR036W cycle accumulation sec acc kar2p complex (YPR036W_cycle_accumulation_sec_acc_Kar2p_complex)
   120 H2O + 120 ATP + YPR036W_misf2 => 120 H+ + 120 phosphate + 120 ADP + YPR036W_misfolding_acc  (endoplasmic reticulum)

9713. YPR036W ERAD sec Dsk2p Rad23p Uba1p complex (YPR036W_ERAD7C_sec_Dsk2p_Rad23p_Uba1p_complex)
   YPR036W_misf_G6 => YPR036W_misfolding  (cytoplasm)

9714. YPR036W_degradation_misfolding_c
   YPR036W_misfolding => YPR036W_subunit  (cytoplasm)

9715. r_YPR036W_subunit_degradation
   621 H2O + 621 ATP + YPR036W_subunit => 621 H+ + 621 phosphate + 32 L-glutamate + 6 L-methionine + 23 L-alanine + 25 L-glutamine + 621 ADP + 31 L-aspartate + 16 L-glycine + 15 L-arginine + 29 L-asparagine + 38 L-serine + 7 L-cysteine + 11 L-histidine + 40 L-isoleucine + 9 L-proline + 21 L-threonine + 5 L-tryptophan + 11 L-tyrosine + 70 L-leucine + 41 L-lysine + 17 L-phenylalanine + 32 L-valine  (cytoplasm)

9716. YPR036W_s_COPII_normal_ERGL1A_sec_Sec12p_Sar1p_Sec23p_Sec24p_Erv29p_Bet1p_Bos1p_complex Pre budding complex forming for soluble proteins (YPR036W_COPII_normal_ERGL1A_sec_Sec12p_Sar1p_Sec23p_Sec24p_Erv29p_Bet1p_Bos1p_complex)
   H2O + GTP + YPR036W => H+ + phosphate + GDP + YPR036W_COP_coated  (endoplasmic reticulum)

9717. YPR036W Mature (YPR036W_Mature)
   YPR036W => YPR036W_mature  (Golgi)

9718. YPR047W folding into m (YPR047W_folding_m)
   YPR047W_peptide => YPR047W_folding  (mitochondrion)

9719. YPR047W Misfolding (YPR047W_misfold_m)
   YPR047W_folding => YPR047W_misfolding  (mitochondrion)

9720. YPR047W Misfolding (YPR047W_degradation_misfolding_m)
   YPR047W_misfolding => YPR047W_subunit  (mitochondrion)

9721. YPR058W folding into m (YPR058W_folding_m)
   YPR058W_peptide => YPR058W_folding  (mitochondrion)

9722. YPR058W Misfolding (YPR058W_misfold_m)
   YPR058W_folding => YPR058W_misfolding  (mitochondrion)

9723. YPR058W Misfolding (YPR058W_degradation_misfolding_m)
   YPR058W_misfolding => YPR058W_subunit  (mitochondrion)

9724. YPR060C folding into n (YPR060C_folding_n)
   YPR060C_peptide => YPR060C_folding  (nucleus)

9725. YPR060C Misfolding (YPR060C_misfold_n)
   YPR060C_folding => YPR060C_misfolding  (nucleus)

9726. YPR060C Misfolding (YPR060C_degradation_misfolding_n)
   YPR060C_misfolding => YPR060C_subunit  (nucleus)

9727. YPR062W folding into n (YPR062W_folding_n)
   YPR062W_peptide => YPR062W_folding  (nucleus)

9728. YPR062W Misfolding (YPR062W_misfold_n)
   YPR062W_folding => YPR062W_misfolding  (nucleus)

9729. YPR062W Misfolding (YPR062W_degradation_misfolding_n)
   YPR062W_misfolding => YPR062W_subunit  (nucleus)

9730. YPR069C folding into n (YPR069C_folding_n)
   YPR069C_peptide => YPR069C_folding  (nucleus)

9731. YPR069C Misfolding (YPR069C_misfold_n)
   YPR069C_folding => YPR069C_misfolding  (nucleus)

9732. YPR069C Misfolding (YPR069C_degradation_misfolding_n)
   YPR069C_misfolding => YPR069C_subunit  (nucleus)

9733. YPR113W folding into m (YPR113W_folding_m)
   YPR113W_peptide => YPR113W_folding  (mitochondrion)

9734. YPR113W Misfolding (YPR113W_misfold_m)
   YPR113W_folding => YPR113W_misfolding  (mitochondrion)

9735. YPR113W Misfolding (YPR113W_degradation_misfolding_m)
   YPR113W_misfolding => YPR113W_subunit  (mitochondrion)

9736. YPR121W ERAD misfold sec Kar2p complex (YPR121W_misfold_ERAD_sec_Kar2p_complex)
   14 H2O + 14 ATP + YPR121W => 14 H+ + 14 phosphate + 14 ADP + YPR121W_misf  (endoplasmic reticulum)

9737. YPR121W_ERAD2B
   YPR121W_misf => YPR121W_misf_G1  (endoplasmic reticulum)

9738. YPR121W_ER no real function3 (YPR121W_ERAD3B)
   YPR121W_misf_G1 => YPR121W_misf_G2  (endoplasmic reticulum)

9739. YPR121W_ER no real function4 (YPR121W_ERAD4B)
   YPR121W_misf_G2 => YPR121W_misf_G3  (endoplasmic reticulum)

9740. YPR121W_GPImisfoldII (YPR121W_ERAD5B)
   YPR121W_misf_G3 => YPR121W_misf_G4  (endoplasmic reticulum)

9741. YPR121W_Survaliancecplx formation of misfoled protein_Yos9p_Hrd3p_Hrd1p_Usa1p_Der1p (YPR121W_ERADL_sec_Cue1p_Ubc6p_Ubc7p_Yos9p_Hrd1p_Hrd3p_Der1p_Usa1p_complex)
   YPR121W_misf_G4 => YPR121W_misf_G5  (endoplasmic reticulum)

9742. YPR121W_cycle_accumulation
   YPR121W_misf => YPR121W_misf2  (endoplasmic reticulum)

9743. YPR121W cycle accumulation sec acc kar2p complex (YPR121W_cycle_accumulation_sec_acc_Kar2p_complex)
   140 H2O + 140 ATP + YPR121W_misf2 => 140 H+ + 140 phosphate + 140 ADP + YPR121W_misfolding_acc  (endoplasmic reticulum)

9744. YPR121W ERAD sec Dsk2p Rad23p Uba1p complex (YPR121W_ERAD7C_sec_Dsk2p_Rad23p_Uba1p_complex)
   YPR121W_misf_G6 => YPR121W_misfolding  (cytoplasm)

9745. YPR121W_degradation_misfolding_c
   YPR121W_misfolding => YPR121W_subunit  (cytoplasm)

9746. r_YPR121W_subunit_degradation
   718 H2O + 718 ATP + YPR121W_subunit => 718 H+ + 718 phosphate + 36 L-glutamate + 12 L-methionine + 41 L-alanine + 16 L-glutamine + 718 ADP + 34 L-aspartate + 33 L-glycine + 20 L-arginine + 24 L-asparagine + 33 L-serine + 20 L-cysteine + 11 L-histidine + 41 L-isoleucine + 26 L-proline + 35 L-threonine + 4 L-tryptophan + 22 L-tyrosine + 49 L-leucine + 38 L-lysine + 16 L-phenylalanine + 43 L-valine  (cytoplasm)

9747. YPR121W_s_COPII_normal_ERGL1A_sec_Sec12p_Sar1p_Sec23p_Sec24p_Erv29p_Bet1p_Bos1p_complex Pre budding complex forming for soluble proteins (YPR121W_COPII_normal_ERGL1A_sec_Sec12p_Sar1p_Sec23p_Sec24p_Erv29p_Bet1p_Bos1p_complex)
   H2O + GTP + YPR121W => H+ + phosphate + GDP + YPR121W_COP_coated  (endoplasmic reticulum)

9748. YPR121W Mature (YPR121W_Mature)
   YPR121W => YPR121W_mature  (Golgi)

9749. YPR138C ERAD misfold sec Kar2p complex (YPR138C_misfold_ERAD_sec_Kar2p_complex)
   12 H2O + 12 ATP + YPR138C => 12 H+ + 12 phosphate + 12 ADP + YPR138C_misf  (endoplasmic reticulum)

9750. YPR138C_ERAD2B
   YPR138C_misf => YPR138C_misf_G1  (endoplasmic reticulum)

9751. YPR138C_ER no real function3 (YPR138C_ERAD3B)
   YPR138C_misf_G1 => YPR138C_misf_G2  (endoplasmic reticulum)

9752. YPR138C_ER no real function4 (YPR138C_ERAD4B)
   YPR138C_misf_G2 => YPR138C_misf_G3  (endoplasmic reticulum)

9753. YPR138C_GPImisfoldII (YPR138C_ERAD5B)
   YPR138C_misf_G3 => YPR138C_misf_G4  (endoplasmic reticulum)

9754. YPR138C_Survaliancecplx formation of misfoled protein_Yos9p_Hrd3p_Hrd1p_Usa1p_Der1p (YPR138C_ERADL_sec_Cue1p_Ubc6p_Ubc7p_Yos9p_Hrd1p_Hrd3p_Der1p_Usa1p_complex)
   YPR138C_misf_G4 => YPR138C_misf_G5  (endoplasmic reticulum)

9755. YPR138C_cycle_accumulation
   YPR138C_misf => YPR138C_misf2  (endoplasmic reticulum)

9756. YPR138C cycle accumulation sec acc kar2p complex (YPR138C_cycle_accumulation_sec_acc_Kar2p_complex)
   120 H2O + 120 ATP + YPR138C_misf2 => 120 H+ + 120 phosphate + 120 ADP + YPR138C_misfolding_acc  (endoplasmic reticulum)

9757. YPR138C ERAD sec Dsk2p Rad23p Uba1p complex (YPR138C_ERAD7C_sec_Dsk2p_Rad23p_Uba1p_complex)
   YPR138C_misf_G6 => YPR138C_misfolding  (cytoplasm)

9758. YPR138C_degradation_misfolding_c
   YPR138C_misfolding => YPR138C_subunit  (cytoplasm)

9759. r_YPR138C_subunit_degradation
   608 H2O + 608 ATP + YPR138C_subunit => 608 H+ + 608 phosphate + 16 L-glutamate + 13 L-methionine + 46 L-alanine + 10 L-glutamine + 608 ADP + 17 L-aspartate + 46 L-glycine + 12 L-arginine + 21 L-asparagine + 34 L-serine + 11 L-cysteine + 9 L-histidine + 33 L-isoleucine + 11 L-proline + 28 L-threonine + 16 L-tryptophan + 23 L-tyrosine + 47 L-leucine + 18 L-lysine + 25 L-phenylalanine + 33 L-valine  (cytoplasm)

9760. YPR138C_COPII_TransM_ERGL1B_sec_Sec12p_Sar1p_Sec23p_Sec24p_Bet1p_Bos1p_complex Pre budding complex forming for soluble proteins (YPR138C_COPII_TransM_ERGL1B_sec_Sec12p_Sar1p_Sec23p_Sec24p_Bet1p_Bos1p_complex)
   H2O + GTP + YPR138C => H+ + phosphate + GDP + YPR138C_COP_coated  (endoplasmic reticulum)

9761. YPR138C Mature (YPR138C_Mature)
   YPR138C => YPR138C_mature  (Golgi)

9762. YPR139C_degradation_misfolding_c
   YPR139C_misfolding => YPR139C_subunit  (cytoplasm)

9763. r_YPR139C_subunit_degradation
   362 H2O + 362 ATP + YPR139C_subunit => 362 H+ + 362 phosphate + 14 L-glutamate + 8 L-methionine + 10 L-alanine + 9 L-glutamine + 362 ADP + 9 L-aspartate + 17 L-glycine + 10 L-arginine + 17 L-asparagine + 18 L-serine + 5 L-cysteine + 2 L-histidine + 24 L-isoleucine + 11 L-proline + 18 L-threonine + L-tryptophan + 8 L-tyrosine + 35 L-leucine + 33 L-lysine + 12 L-phenylalanine + 19 L-valine  (cytoplasm)

9764. YPR139C M8 GLNG Golgi N linked glycosylation I sec Och1p complex (YPR139C_GLNG_Golgi_N_linked_glycosylation_I_sec_Och1p_complex)
   GDP-alpha-D-mannose + YPR139C_M8 => GDP + YPR139C_M8_GNG_G1  (Golgi)

9765. YPR139C M8 GLNG Golgi N linked glycosylation II sec MPOLI complex (YPR139C_GLNG_Golgi_N_linked_glycosylation_II_sec_MPOLI_complex)
   9 GDP-alpha-D-mannose + YPR139C_M8_GNG_G1 => 9 GDP + YPR139C_M8_GNG_G2  (Golgi)

9766. YPR139C M8 GLNG Golgi N linked glycosylation III sec MPoLII complex (YPR139C_GLNG_Golgi_N_linked_glycosylation_III_sec_MPoLII_complex)
   30 GDP-alpha-D-mannose + YPR139C_M8_GNG_G2 => 30 GDP + YPR139C_M8_GNG_G3  (Golgi)

9767. YPR139C M8 GLNG Golgi N linked glycosylation II sec Mnn1p Mnn2p Mnn5p complex (YPR139C_GLNG_Golgi_N_linked_glycosylation_II_sec_Mnn1p_Mnn2p_Mnn5p_complex)
   GDP-alpha-D-mannose + YPR139C_M8_GNG_G3 => GDP + YPR139C_M8_GNG_G4  (Golgi)

9768. YPR139C_M8_GNG_G4 Mature (YPR139C_Mature)
   YPR139C_M8_GNG_G4 => YPR139C_M8_GNG_G4_mature  (Golgi)

9769. YPR140W folding into m (YPR140W_folding_m)
   YPR140W_peptide => YPR140W_folding  (mitochondrion)

9770. YPR140W Misfolding (YPR140W_misfold_m)
   YPR140W_folding => YPR140W_misfolding  (mitochondrion)

9771. YPR140W Misfolding (YPR140W_degradation_misfolding_m)
   YPR140W_misfolding => YPR140W_subunit  (mitochondrion)

9772. YPR156C ERAD misfold sec Kar2p complex (YPR156C_misfold_ERAD_sec_Kar2p_complex)
   16 H2O + 16 ATP + YPR156C => 16 H+ + 16 phosphate + 16 ADP + YPR156C_misf  (endoplasmic reticulum)

9773. YPR156C_ERAD2B
   YPR156C_misf => YPR156C_misf_G1  (endoplasmic reticulum)

9774. YPR156C_ER no real function3 (YPR156C_ERAD3B)
   YPR156C_misf_G1 => YPR156C_misf_G2  (endoplasmic reticulum)

9775. YPR156C_ER no real function4 (YPR156C_ERAD4B)
   YPR156C_misf_G2 => YPR156C_misf_G3  (endoplasmic reticulum)

9776. YPR156C_GPImisfoldII (YPR156C_ERAD5B)
   YPR156C_misf_G3 => YPR156C_misf_G4  (endoplasmic reticulum)

9777. YPR156C_Survaliancecplx formation of misfoled protein_Yos9p_Hrd3p_Hrd1p_Usa1p_Der1p (YPR156C_ERADL_sec_Cue1p_Ubc6p_Ubc7p_Yos9p_Hrd1p_Hrd3p_Der1p_Usa1p_complex)
   YPR156C_misf_G4 => YPR156C_misf_G5  (endoplasmic reticulum)

9778. YPR156C_cycle_accumulation
   YPR156C_misf => YPR156C_misf2  (endoplasmic reticulum)

9779. YPR156C cycle accumulation sec acc kar2p complex (YPR156C_cycle_accumulation_sec_acc_Kar2p_complex)
   160 H2O + 160 ATP + YPR156C_misf2 => 160 H+ + 160 phosphate + 160 ADP + YPR156C_misfolding_acc  (endoplasmic reticulum)

9780. YPR156C ERAD sec Dsk2p Rad23p Uba1p complex (YPR156C_ERAD7C_sec_Dsk2p_Rad23p_Uba1p_complex)
   YPR156C_misf_G6 => YPR156C_misfolding  (cytoplasm)

9781. YPR156C_degradation_misfolding_c
   YPR156C_misfolding => YPR156C_subunit  (cytoplasm)

9782. r_YPR156C_subunit_degradation
   808 H2O + 808 ATP + YPR156C_subunit => 808 H+ + 808 phosphate + 29 L-glutamate + 19 L-methionine + 57 L-alanine + 15 L-glutamine + 808 ADP + 20 L-aspartate + 48 L-glycine + 21 L-arginine + 23 L-asparagine + 60 L-serine + 11 L-cysteine + 7 L-histidine + 44 L-isoleucine + 36 L-proline + 30 L-threonine + 13 L-tryptophan + 27 L-tyrosine + 60 L-leucine + 27 L-lysine + 33 L-phenylalanine + 43 L-valine  (cytoplasm)

9783. YPR156C_COPII_TransM_ERGL1B_sec_Sec12p_Sar1p_Sec23p_Sec24p_Bet1p_Bos1p_complex Pre budding complex forming for soluble proteins (YPR156C_COPII_TransM_ERGL1B_sec_Sec12p_Sar1p_Sec23p_Sec24p_Bet1p_Bos1p_complex)
   H2O + GTP + YPR156C => H+ + phosphate + GDP + YPR156C_COP_coated  (endoplasmic reticulum)

9784. YPR156C Mature (YPR156C_Mature)
   YPR156C => YPR156C_mature  (Golgi)

9785. YPR159W_degradation_misfolding_c
   YPR159W_misfolding => YPR159W_subunit  (cytoplasm)

9786. r_YPR159W_subunit_degradation
   908 H2O + 908 ATP + YPR159W_subunit => 908 H+ + 908 phosphate + 32 L-glutamate + 13 L-methionine + 42 L-alanine + 27 L-glutamine + 908 ADP + 57 L-aspartate + 54 L-glycine + 25 L-arginine + 43 L-asparagine + 76 L-serine + 6 L-cysteine + 14 L-histidine + 34 L-isoleucine + 45 L-proline + 46 L-threonine + 14 L-tryptophan + 41 L-tyrosine + 52 L-leucine + 20 L-lysine + 32 L-phenylalanine + 27 L-valine  (cytoplasm)

9787. YPR159W M8 GLNG Golgi N linked glycosylation I sec Och1p complex (YPR159W_GLNG_Golgi_N_linked_glycosylation_I_sec_Och1p_complex)
   5 GDP-alpha-D-mannose + YPR159W_M8 => 5 GDP + YPR159W_M8_GNG_G1  (Golgi)

9788. YPR159W M8 GLNG Golgi N linked glycosylation II sec MPOLI complex (YPR159W_GLNG_Golgi_N_linked_glycosylation_II_sec_MPOLI_complex)
   45 GDP-alpha-D-mannose + YPR159W_M8_GNG_G1 => 45 GDP + YPR159W_M8_GNG_G2  (Golgi)

9789. YPR159W M8 GLNG Golgi N linked glycosylation III sec MPoLII complex (YPR159W_GLNG_Golgi_N_linked_glycosylation_III_sec_MPoLII_complex)
   150 GDP-alpha-D-mannose + YPR159W_M8_GNG_G2 => 150 GDP + YPR159W_M8_GNG_G3  (Golgi)

9790. YPR159W M8 GLNG Golgi N linked glycosylation II sec Mnn1p Mnn2p Mnn5p complex (YPR159W_GLNG_Golgi_N_linked_glycosylation_II_sec_Mnn1p_Mnn2p_Mnn5p_complex)
   5 GDP-alpha-D-mannose + YPR159W_M8_GNG_G3 => 5 GDP + YPR159W_M8_GNG_G4  (Golgi)

9791. YPR159W_M8_GNG_G4 Mature (YPR159W_Mature)
   YPR159W_M8_GNG_G4 => YPR159W_M8_GNG_G4_mature  (Golgi)

9792. YPR183W ERAD misfold sec Kar2p complex (YPR183W_misfold_ERAD_sec_Kar2p_complex)
   7 H2O + 7 ATP + YPR183W => 7 H+ + 7 phosphate + 7 ADP + YPR183W_misf  (endoplasmic reticulum)

9793. YPR183W_ERAD2B
   YPR183W_misf => YPR183W_misf_G1  (endoplasmic reticulum)

9794. YPR183W_ER no real function3 (YPR183W_ERAD3B)
   YPR183W_misf_G1 => YPR183W_misf_G2  (endoplasmic reticulum)

9795. YPR183W_ER no real function4 (YPR183W_ERAD4B)
   YPR183W_misf_G2 => YPR183W_misf_G3  (endoplasmic reticulum)

9796. YPR183W_GPImisfoldII (YPR183W_ERAD5B)
   YPR183W_misf_G3 => YPR183W_misf_G4  (endoplasmic reticulum)

9797. YPR183W sec Cue1p Ubc6p Ubc7p Hrd1p Hrd3p Der1p complex (YPR183W_ERADM_sec_Cue1p_Ubc6p_Ubc7p_Hrd1p_Hrd3p_Der1p_complex)
   YPR183W_misf_G4 => YPR183W_misf_G5  (endoplasmic reticulum)

9798. YPR183W_ERADM2_sec_Cue1p_Ubc6p_Ubc7p_Doa10p_complex
   YPR183W_misf_G4 => YPR183W_misf_G5  (endoplasmic reticulum)

9799. YPR183W_cycle_accumulation
   YPR183W_misf => YPR183W_misf2  (endoplasmic reticulum)

9800. YPR183W cycle accumulation sec acc kar2p complex (YPR183W_cycle_accumulation_sec_acc_Kar2p_complex)
   70 H2O + 70 ATP + YPR183W_misf2 => 70 H+ + 70 phosphate + 70 ADP + YPR183W_misfolding_acc  (endoplasmic reticulum)

9801. YPR183W ERAD sec Dsk2p Rad23p Uba1p complex (YPR183W_ERAD7C_sec_Dsk2p_Rad23p_Uba1p_complex)
   YPR183W_misf_G6 => YPR183W_misfolding  (cytoplasm)

9802. YPR183W_degradation_misfolding_c
   YPR183W_misfolding => YPR183W_subunit  (cytoplasm)

9803. r_YPR183W_subunit_degradation
   347 H2O + 347 ATP + YPR183W_subunit => 347 H+ + 347 phosphate + 16 L-glutamate + 9 L-methionine + 17 L-alanine + 10 L-glutamine + 347 ADP + 12 L-aspartate + 17 L-glycine + 13 L-arginine + 9 L-asparagine + 16 L-serine + 3 L-cysteine + 6 L-histidine + 17 L-isoleucine + 15 L-proline + 12 L-threonine + 2 L-tryptophan + 13 L-tyrosine + 29 L-leucine + 16 L-lysine + 17 L-phenylalanine + 19 L-valine  (cytoplasm)

9804. YPR183W_COPII_TransM_ERGL1B_sec_Sec12p_Sar1p_Sec23p_Sec24p_Bet1p_Bos1p_complex Pre budding complex forming for soluble proteins (YPR183W_COPII_TransM_ERGL1B_sec_Sec12p_Sar1p_Sec23p_Sec24p_Bet1p_Bos1p_complex)
   H2O + GTP + YPR183W => H+ + phosphate + GDP + YPR183W_COP_coated  (endoplasmic reticulum)

9805. YPR183W Mature (YPR183W_Mature)
   YPR183W => YPR183W_mature  (Golgi)

9806. YPR191W folding into m (YPR191W_folding_m)
   YPR191W_peptide => YPR191W_folding  (mitochondrion)

9807. YPR191W Misfolding (YPR191W_misfold_m)
   YPR191W_folding => YPR191W_misfolding  (mitochondrion)